TCA cycle in an organism or community that the file does not name
Subsystem of SRR9219980.asm1 (Gibbons-Lab/2021_microbiome_course_data), a genome-scale metabolic model of an organism or community that the file does not name. It holds 5 reactions and 8 genes.
The model file names no subsystems; reactions are grouped by the subsystem or pathway that their identifiers have in BiGG, VMH, KEGG or MetaCyc, so a group may be only a fragment of its pathway.

1. 2-oxoglutarate synthase (rev), EC 1.2.7.3
   2-Oxoglutarate + Coenzyme A + Oxidized ferredoxin → H+ + CO2 + Reduced ferredoxin + Succinyl-CoA  (cytosol)
   Genes: k141_177_15

2. Pyruvate carboxylase, EC 6.4.1.1
   ATP + Bicarbonate + Pyruvate → ADP + H+ + Oxaloacetate + Phosphate  (cytosol)
   Genes: k141_209_77 or k141_54_48

3. Pyruvate dehydrogenase (dihydrolipoamide dehydrogenase) reversible, EC 1.8.1.4
   Dihydrolipoamide + Nicotinamide adenine dinucleotide → H+ + Lipoamide + Nicotinamide adenine dinucleotide - reduced  (cytosol)
   Genes: k141_105_20 or k141_155_15 or k141_188_92 or k141_87_35

4. FRD5, EC 1.3.99.1
   Fumarate + Menaquinol 6 → Menaquinone 6 + Succinate  (cytosol)

5. MDH4, EC 1.1.99.16
   L-Malate + Menaquinone 6 → Menaquinol 6 + Oxaloacetate  (cytosol)
   Genes: k141_164_3

Genes: k141_164_3, k141_177_15, k141_209_77, k141_54_48, k141_105_20, k141_155_15, k141_188_92, k141_87_35